Exchange/demand reaction in Klebsiella pneumoniae UHKPC24
Subsystem of AGORA2 Klebsiella pneumoniae UHKPC24, a genome-scale metabolic model of Klebsiella pneumoniae UHKPC24, version 2.01. It holds 239 reactions and 113 genes.
Reactions are grouped by the subsystem they have in other AGORA2 strains.

- ATP + H2O => ADP + H+ + phosphate in the cytoplasm. Demand for ATP, Cytosolic, no gene assigned.
- => DNA replication in the cytoplasm. DNA replication, encoded by HK35_RS24230 and (HK35_RS16360 or WP_002917631.1) and unknown genes and HK35_RS20895 and (HK35_RS09100 or WP_004151531.1) and unknown gene and HK35_RS22925 and (WP_002901763.1 or HK35_RS24970) and (HK35_RS20005 or WP_004152654.1 or HK35_RS17640) and HK35_RS19580 and HK35_RS09115 and HK35_RS16155 and unknown gene and HK35_RS03060 and unknown gene and (WP_002913012.1 or HK35_RS00030) and HK35_RS16190 and HK35_RS07715 and HK35_RS11620 and HK35_RS09110 and unknown genes.
- => Protein biosynthesis in the cytoplasm. Protein biosynthesis, encoded by HK35_RS11665 and HK35_RS04525 and HK35_RS23280 and HK35_RS16975 and HK35_RS23275 and HK35_RS13235 and HK35_RS04210 and HK35_RS09875 and HK35_RS00795 and HK35_RS04530 and (HK35_RS19490 or HK35_RS0126220) and unknown gene and HK35_RS04535 and HK35_RS07040 and HK35_RS04505 and HK35_RS21755 and HK35_RS04625 and HK35_RS09595 and HK35_RS12640 and HK35_RS07435 and HK35_RS04590 and HK35_RS17145 and HK35_RS09870 and HK35_RS22015 and HK35_RS07450 and HK35_RS09120 and HK35_RS19745 and HK35_RS04510 and HK35_RS20915 and HK35_RS04565 and unknown gene and HK35_RS04580 and HK35_RS22490 and HK35_RS03070 and HK35_RS10680 and HK35_RS04615 and HK35_RS09590 and HK35_RS04220 and HK35_RS04560 and HK35_RS04515 and HK35_RS04605 and HK35_RS16870 and HK35_RS12650 and HK35_RS16355 and HK35_RS04550 and HK35_RS22020 and unknown gene and HK35_RS04575 and HK35_RS17150 and HK35_RS15240 and HK35_RS04595 and HK35_RS04620 and HK35_RS02100 and HK35_RS04585 and HK35_RS00425 and HK35_RS04215 and (HK35_RS23415 or HK35_RS11970) and HK35_RS20820 and HK35_RS04205 and HK35_RS04495 and HK35_RS04685 and HK35_RS02060 and HK35_RS22025 and unknown gene and HK35_RS04610 and HK35_RS04600 and HK35_RS16970 and HK35_RS04540 and HK35_RS04545 and (HK35_RS09435 or HK35_RS05600) and (HK35_RS19495 or HK35_RS28425) and HK35_RS04570 and HK35_RS21765 and (HK35_RS04465 or WP_002919147.1) and HK35_RS04555 and HK35_RS21770 and HK35_RS04200.
- => RNA transcription in the cytoplasm. RNA transcription, encoded by (WP_004144518.1 or HK35_RS16365) and HK35_RS16280 and HK35_RS22030 and HK35_RS22255 and HK35_RS04500 and unknown genes and (HK35_RS28270 or WP_004151535.1) and HK35_RS22035 and unknown gene and (HK35_RS16890 or WP_002918252.1) and HK35_RS15420 and HK35_RS07445.
Boundary reactions, cytoplasm, leaves the system: 2-(Hydroxymethyl)phenol; 4-Hydroxy-benzyl alcohol; 5-deoxyribose; 5-Methylthio-D-ribose; Hydroquinone; KDO(2)-lipid IV(A) with laurate.
Boundary reactions, cytoplasm, both ways: 4,5-dihydroxy-2,3-pentanedione; Produced biomass; 5,6-Dimethylbenzimidazole.
Boundary reactions, extracellular, both ways: (S)-propane-1,2-diol; Propane-1,3-diol; 1,5-Diaminopentane; meso-2,6-Diaminoheptanedioate; 2-Hydroxyphenylacetate; (3,4-dihydroxyphenyl)acetate; 3-Hydroxyphenylacetate; 4-Aminobutanoate; (4-hydroxyphenyl)acetaldehyde; 5-Aminosalicylic Acid (Mesalamine); 5-Fluorouracil; 7-Aminoclonazepam; chenodeoxycholate; L-cysteate(1-); L-arabinitol; Acetate; N-Acetyl-5-Aminosalicylic Acid; Acetaldehyde; N-acetyl-D-glucosamine; N-Acetylisoniazid; (R)-Acetoin; Adenosine; Adenosylcobalamin; 2-Oxoglutarate; D-alanine; L-alanine; L-alanyl-L-aspartate; L-alanyl-L-glutamine; L-alanyl-L-glutamate; L-alanylglycine; L-alanyl-L-histidine; L-alanyl-L-leucine; L-alanyl-L-threonine; Allantoin; 7-Amino Nitrozepam; L-arabinose; Arabinotriose; Arbutin; L-arginine; arsenite; arsenate; L-aspartate; (R)-3-hydroxybutyrate; R R 2 3 Butanediol; butanesulfonate; benzoate; Benzamide; calcium(2+); Cob(I)alamin; Cob(II)alamin; Cadmium; cellobiose; L-cysteinylglycine; Chloramphenicol; Choline; Cholate; Citrate; Chloride; Carbon dioxide; Co2+; cytosine; Cu2+; Cytidine; Clonazepam; 2-deoxyadenosine; deoxycholic acid; Deoxycytidine; Gemcitabine; 2,2-Difluorodeoxyuridine; glycochenodeoxycholate; Deoxyguanosine; 2,3-dihydroxicinnamic acid; 3-(2,3-Dihydroxyphenyl)propanoate; Diacetyl; Deoxyinosine; 2-deoxy-D-ribose; Deoxyuridine; Ethanolamine; ethanesulfonate; Ethanol; formaldehyde; 5-Fluorocytosine; Fe2+; Fe3+; Ferrichrome; Formate; D-Fructose; L-Fucose 1-phosphate; L-fucose; Fumarate; D-Glucose 6-phosphate; D-Galactose; D-Galactarate; D-Galactonate; galactitol; D-Galacturonate; D-Glucosamine; glycocholate; D-glucose; D-gluconate; D-glucarate(2-); D-glucuronate; L-glutamine; L-glutamate; Glycine; Glycyl-L-asparagine; Glycyl-L-aspartate; glycine betaine; Glycerol; Glycerol 3-phosphate; Gly-Cys; Glycyl-L-glutamine; Glycyl-L-glutamate; Glycylleucine; Glycyl-L-methionine; Glycylphenylalanine; Glycylproline; Glycyl-L-tyrosine; Guanosine; proton; Hydrogen; Water; Hexadecanoate (n-C16:0); hexanesulfonate; Hg2+; L-histidine; Hypoxanthine; L-isoleucine; myo-inositol; Inosine; Isethionic acid; Isoniazid; potassium; Kestose (2 fru, 1 glc inulin-type fructo-oligosaccharide); Kestopentaose (4 fru, 1 glc inulin-type fructo-oligosaccharide); Kestotetraose (3 fru, 1 glc inulin-type fructo-oligosaccharide); D-lactate; L-lactate; Lactulose; Lactose; L-leucine; L-lysine; L-malate; Maltose; Maltohexaose; maltotriose; D-Mannose; D-Mannose 6-phosphate; mannotriose (beta-1,4); Melibiose.
Boundary reactions, extracellular, both ways: methanol; D-Methionine; L-methionine; L-methionyl-L-alanine; L-methionine-R-sulfoxide; L-Methionine Sulfoxide; magnesium; methylammonium; Mn2+; D-Mannitol; 3-(n-Morpholino)Propanesulfonic Acid; methanesulfonate; Sodium; Nicotinate; Nicotinamide; Nitrosochloramphenicol; Ammonium; nickel; NMN; Nitrite; Nitrate; Nitrazepam, Benzalin, Neozepam; O2; octadecanoate (n-C18:0); Ornithine; oxalate(2-); Lead; L-phenylalanine; Protoheme; hydrogenphosphate; (R)-Pantothenate; Diphosphate; Phenylpropanoate; L-proline; Putrescine; R406; R788 (Fostamatinib); Raffinose; D-ribose; Riboflavin; L-Rhamnose; Salicin; D-glucitol; D-serine; L-serine; Siroheme; sulfate; Spermidine; L-Sorbose; Stachyose; Succinate; Sucrose; sulfoacetate; Taurine; taurocholate; taurochenodeoxycholate; Taurodeoxycholic acid; Thiamin; L-threonine; Thymidine; trimethylamine; Trimethylamine N-oxide; Trehalose; L-tryptophan; thiosulfate(2-); tetradecanoate (n-C14:0); Tyramine; L-tyrosine; uracil; Urea; Uridine; L-valine; Xanthine; aldehydo-D-xylose; Xylooligosaccharide, xylotetraose; Zinc.